AGORA2 Shigella flexneri CCH060, a genome-scale metabolic model of Shigella flexneri CCH060: subsystems with one or two reactions

- 3-hydroxypropanoyl-CoA(4-) <-> H2O + acryloyl-CoA(4-) in the cytosol. 3-Hydroxypropionyl-CoA hydro-lyase, encoded by BE85_RS09650 or BE85_RS03945.
Subsystem: Carbon fixation pathways in prokaryotes

- 4-nitrophenyl phosphate(2-) + H2O -> H+ + phosphate + 4-Hydroxynitrobenzene, p-Nitrophenol in the cytosol. 4-Nitrophenyl phosphate phosphohydrolase (EC 3.1.3.1, 3.1.3.2, 3.1.3.41), encoded by BE85_RS19785.
- Benzamide + H2O -> benzoate + Ammonium in the cytosol. Acylamide aminohydrolase (EC 3.5.1.4), encoded by BE85_RS20235.
Subsystem: Aminobenzoate degradation

- L-aspartate + H+ -> beta-alanine + CO2 in the cytosol. Aspartate 1-Decarboxylase (EC 4.1.1.11, 4.1.1.15), encoded by 754091.3.210.peg.
Subsystem: Beta-alanine metabolism

- Benzamide [extracellular space] <-> Benzamide [periplasm]. Benzamide diffusion extracellular to periplasm, no gene assigned.
Subsystem: Transport, extracellular

- H2O + Isochorismate -> 2,3-Dihydro-2,3-dihydroxybenzoate + Pyruvate in the cytosol. isochorismatase (EC 3.3.2.1), encoded by BE85_RS18960.
- 2,3-Dihydro-2,3-dihydroxybenzoate + NAD+ <-> 2,3-Dihydroxybenzoate + H+ + NADH in the cytosol. 2,3-dihydro-2,3-dihydroxybenzoate dehydrogenase (EC 1.3.1.28), encoded by BE85_RS18955.
Subsystem: Biosynthesis of siderophore group nonribosomal peptides

- dTTP + D-Glucose 1-phosphate + H+ -> dTDP-glucose(2-) + Diphosphate in the cytosol. Glucose-1-Phosphate Thymidylyltransferase (EC 2.7.7.24), encoded by BE85_RS11795 or BE85_RS03655.
- dTDP-glucose(2-) -> dTDP-4-dehydro-6-deoxy-alpha-D-glucose(2-) + H2O in the cytosol. DTDPglucose 4, 6-Dehydratase (EC 4.2.1.46), encoded by BE85_RS11785 or BE85_RS11830 or BE85_RS03650.
Subsystem: Nucleotide sugar metabolism

- L-Glutamyl-tRNA(Glu) + H+ + NADPH -> L-Glutamate 1-semialdehyde + NADP+ + tRNA (Glu) in the cytosol. glutamyl-tRNA reductase (EC 1.2.1.70), encoded by BE85_RS15900.
- ATP + L-glutamate + tRNA (Glu) -> AMP + L-Glutamyl-tRNA(Glu) + Diphosphate in the cytosol. Glutamyl-tRNA synthetase (EC 6.1.1.17), encoded by BE85_RS09420.
Subsystem: tRNA Charging

- CO2 + H2O <-> H+ + Bicarbonate in the cytosol. Carboxylic Acid Dissociation (EC 4.2.1.1), encoded by BE85_RS20655.
Subsystem: Miscellaneous

- Isopentenyl diphosphate <-> Dimethylallyl diphosphate in the cytosol. Isopentenyl-Diphosphate D-Isomerase (EC 5.3.3.2), encoded by BE85_RS06270.
Subsystem: Squalene and cholesterol synthesis

- H2O + Diphosphate -> H+ + 2 phosphate in the cytosol. Inorganic Diphosphatase (EC 3.6.1.1), encoded by BE85_RS01150.
Subsystem: Oxidative phosphorylation

- ATP + Lipoate <-> lipoyl-AMP(1-) + Diphosphate in the cytosol. RE1944 (EC 2.3.1.65), encoded by BE85_RS00145 or BE85_RS00140.
Subsystem: Lipoate metabolism

- ATP + H2O + Selenide -> AMP + phosphate + Selenophosphate in the cytosol. Selenophosphate Synthase (EC 2.7.9.3), encoded by BE85_RS14400.
Subsystem: Selenoamino acid metabolism

- Naphthyl-2-methyl-succinic acid + Succinyl-CoA <-> Naphthyl-2-methyl-succinyl-CoA + Succinate in the cytosol. Acetyl-CoA:acetoacetyl-CoA transferase, alpha subunit (EC 2.8.3.8) (EC 2.8.3.-), encoded by BE85_RS13085 and BE85_RS13085.
Subsystem: Naphthalene degradation

- Isocitrate + NADP+ <-> oxalatosuccinate(3-) + H+ + NADPH in the cytosol. Isocitrate:NADP+ Oxidoreductase (Decarboxylating) Ec:1.1.1.42, encoded by BE85_RS16115.
- oxalatosuccinate(3-) + H+ -> 2-Oxoglutarate + CO2 in the cytosol. Oxalosuccinate:NADP+ Oxidoreductase (Decarboxylating) Ec:1.1.1.42, encoded by BE85_RS16115.
Subsystem: Unassigned